One subsystem of 887712.6 (emmamglass/PATHGENN), a genome-scale metabolic model of Chlamydia trachomatis L2c: 7 reactions and 6 genes.
The model file names no subsystems; reactions are grouped by the subsystem or pathway that their identifiers have in BiGG, VMH, KEGG or MetaCyc, so a group may be only a fragment of its pathway.
Gene identifiers with a prefix, such as hhd:HBHAL_2473, appear to be sequence matches in KEGG and can belong to other species.

1. chitobiose N-acetylglucosaminohydrolase, EC 3.2.1.52
   Chitobiose + H2O ⇌ 2 N-Acetyl-beta-D-glucosamine  (cytosol)
   Genes: hhd:HBHAL_2473

2. UDP-N-acetylmuramate:NADP+ oxidoreductase, EC 1.1.1.158, 1.3.1.98
   UDP-MurNAc + NADP ⇌ UDP-N-acetylglucosamine enolpyruvate + NADPH + H+  (cytosol)
   Genes: ctrp:L11322_00884

3. UDP-N-acetylmuramate:NADP+ oxidoreductase, EC 1.1.1.158, 1.3.1.98
   UDP-MurNAc + NAD ⇌ NADH + H+ + UDP-N-acetylglucosamine enolpyruvate  (cytosol)
   Genes: ctrp:L11322_00884

4. Phosphoglucosamine Mutase, EC 5.4.2.10
   D-Glucosamine phosphate ⇌ D-Glucosamine1-phosphate  (cytosol)
   Genes: ctrp:L11322_00867

5. Glucosamine-1-Phosphate N-Acetyltransferase, EC 2.3.1.157
   D-Glucosamine1-phosphate + Acetyl-CoA → CoA + H+ + N-Acetyl-D-glucosamine1-phosphate  (cytosol)
   Genes: deh:cbdbA499

6. Udp-N-Acetylglucosamine Diphosphorylase, EC 2.7.7.23
   N-Acetyl-D-glucosamine1-phosphate + UTP ⇌ PPi + UDP-N-acetylglucosamine  (cytosol)
   Genes: deh:cbdbA499 or ctr:CT_715

7. Phosphoenolpyruvate:Udp-N-Acetyl-D-Glucosamine 1-Carboxyvinyl-Transferase, EC 2.5.1.7
   UDP-N-acetylglucosamine + Phosphoenolpyruvate → UDP-N-acetylglucosamine enolpyruvate + Phosphate  (cytosol)
   Genes: ctrp:L11322_00475

Genes: hhd:HBHAL_2473, ctrp:L11322_00884, ctrp:L11322_00475, deh:cbdbA499, ctr:CT_715, ctrp:L11322_00867

Subsystem: Amino sugar and nucleotide sugar metabolism